One subsystem of AGORA2 Enterococcus faecalis ERV103, a genome-scale metabolic model of Enterococcus faecalis ERV103, version 2.01: 6 reactions and 7 genes.

reaction | equation | compartment | EC | gene rule | PMID
4-Hydroxy-L-threonine synthase | H2O + O-Phospho-4-hydroxy-L-threonine -> 4-Hydroxy-L-threonine + phosphate | cytosol | 4.2.3.1 | WP_002368976.1 or HMPREF1328_RS04750 | -
4-Hydroxy-L-threonine decarboxylase | 4-Hydroxy-L-threonine + H+ <-> 3-Aminopropane-1,2-diol + CO2 | cytosol | - | WP_002355939.1 | -
Erythronate 4-phosphate (4per) dehydrogenase | 4-Phospho-D-erythronate + NAD+ <-> H+ + NADH + 2-Oxo-3-hydroxy-4-phosphobutanoate | cytosol | 1.1.1.290 | 1134785.3.1310_4.peg or 1134785.3.8_4.peg | -
Pyridoxamine Kinase | ATP + Pyridoxamine -> ADP + H+ + Pyridoxamine 5-phosphate | cytosol | 2.7.1.35 | HMPREF1328_RS04755 or WP_002356734.1 | -
Pyridoxal Kinase | ATP + Pyridoxal -> ADP + H+ + Pyridoxal 5-phosphate | cytosol | 2.7.1.35 | WP_002356734.1 or HMPREF1328_RS04755 | -
Pyridoxine Kinase | ATP + Pyridoxine -> ADP + H+ + Pyridoxine 5-phosphate | cytosol | 2.7.1.35 | HMPREF1328_RS04755 or WP_002356734.1 | -

Genes: WP_002368976.1, HMPREF1328_RS04750, WP_002355939.1, 1134785.3.1310_4.peg, 1134785.3.8_4.peg, HMPREF1328_RS04755, WP_002356734.1

Subsystem: Vitamin B6 metabolism